One subsystem of al1.chip19-batch13.240401_constrained (YahyaFarooqi/AntiGEM), a genome-scale metabolic model of Bacillus subtilis subsp. subtilis str. 168: 5 reactions and 10 genes.
The model file names no subsystems; reactions are grouped by the subsystem or pathway that their identifiers have in BiGG, VMH, KEGG or MetaCyc, so a group may be only a fragment of its pathway.

- 2-Oxoglutarate + CoA + NAD+ => CO2 + NADH + Succinyl-CoA in the cytosol. 2-Oxogluterate dehydrogenase (EC 1.2.1.52, 2.3.1.61, 1.8.1.4, 1.2.4.2), encoded by odhA [BSU19370] and odhB [BSU19360] and pdhD [BSU14610].
- ADP + Phosphate + Succinyl-CoA => ATP + CoA + Succinate in the cytosol. Succinyl-CoA synthetase (ADP-forming) (EC 6.2.1.5), encoded by sucC [BSU16090] and sucD [BSU16100].
- FAD + Succinate => FADH2 + Fumarate in the cytosol. Succinate dehydrogenase (EC 1.3.5.1), encoded by sdhC [BSU28450] and sdhA [BSU28440] and sdhB [BSU28430].
- Fumarate + H2O => L-Malate in the cytosol. Fumarase (EC 4.2.1.2), encoded by fumC [BSU33040].
- L-Malate + NAD+ => H+ + NADH + Oxaloacetate in the cytosol. Malate dehydrogenase (EC 1.1.1.37, 1.1.1.299), encoded by mdh [BSU29120].

Genes: odhA, odhB, pdhD, fumC, mdh, sdhC, sdhA, sdhB, sucC, sucD

Subsystem: Citric Acid Cycle